superoxide radicals degradation in an organism or community that the file does not name
Subsystem of SRR22360819_bin.4 (ParkinsonLab/Chicken_microbiome), a genome-scale metabolic model of an organism or community that the file does not name. It holds 3 reactions and 1 gene.

reaction | equation | compartment | EC | gene rule | PMID
hydrogen-peroxide:hydrogen-peroxide oxidoreductase | 2 H2O2 -> 2 H2O + O2 | cytosol | 1.11.1.6, 1.11.1.21 | k141_18934_12591_14285 | -
methanol:hydrogen-peroxide oxidoreductase | H2O2 + Methanol -> 2 H2O + Formaldehyde | cytosol | 1.11.1.6, 1.11.1.21 | k141_18934_12591_14285 | -
Hydorogen-peroxide:hydrogen-peroxide oxidoreductase | 4 O2 + 2 3-Hydroxyanthranilate -> 2 H2O2 + 2 H+ + 2 O2- + Cinnavalininate | cytosol | 1.11.1.6, 1.11.1.21 | k141_18934_12591_14285 | -